De Novo Triacylglycerol Biosynthesis TG(22:0/i-16:0/i-13:0) (PW163201)

Organism: Bos taurus
Category: Metabolic
Propagated by homology from PW037515

Summary
A triglyceride (TG, triacylglycerol, TAG, or triacylglyceride) is an ester derived from glycerol and three fatty acids. Triglycerides are the main constituents of body fat in humans and other animals, as well as vegetable fat. They are also present in the blood to enable the bidirectional transference of adipose fat and blood glucose from the liver, and are a major component of human skin oils. (Wikipedia) De novo biosynthesis of triglycerides is also known as the phosphatidic acid pathway, and it is mainly associated with the liver and adipose tissue. All membrane-localized enzymes are coloured dark green in the image. First, dihydroxyacetone phosphate (or glycerone phosphate) from glycolysis is used by the cytosolic enzyme glycerol-3-phosphate dehydrogenase [NAD(+)] to synthesize sn-glycerol 3-phosphate. Second, the mitochondrial outer membrane enzyme glycerol-3-phosphate acyltransferase esterifies an acyl-group to the sn-1 position of sn-glycerol 3-phosphate to form 1-acyl-sn-glycerol 3-phosphate (lysophosphatidic acid or LPA). The next three steps are localized to the endoplasmic reticulum membrane. The enzyme 1-acyl-sn-glycerol-3-phosphate acyltransferase converts LPA into phosphatidic acid (1,2-diacyl-sn-glycerol 3-phosphate) by esterifying an acyl-group to the sn-2 position of the glycerol backbone. Next, magnesium-dependent phosphatidate phosphatase catalyzes the conversion of phosphatidic acid into diacylglycerol. Last, the enzyme diacylglycerol O-acyltransferase synthesizes triacylglycerol from diacylglycerol and a fatty acyl-CoA.

Reactions among these elements
1. Dihydroxyacetone phosphate + NADH => Glycerol 3-phosphate + NAD; enzyme: Glycerol-3-phosphate dehydrogenase [NAD(+)], cytoplasmic (GPD1)
2. Docosanoyl-CoA + Glycerol 3-phosphate => Coenzyme A + LysoPA(22:0/0:0); enzyme: Glycerol-3-phosphate acyltransferase (GNPAT)
3. LysoPA(22:0/0:0) + Isohexadecanoyl-CoA => Coenzyme A + PA(22:0/i-16:0); enzyme: 1-Acyl-sn-glycerol-3-phosphate acyltransferase (AGPAT1)
4. PA(22:0/i-16:0) + Water => DG(22:0/i-16:0/0:0) + Phosphate; enzyme: Phosphatidate phosphatase
5. DG(22:0/i-16:0/0:0) + Isotridecanoyl-CoA => TG(22:0/i-16:0/i-13:0) + Coenzyme A; enzyme: Diacylglycerol O-acyltransferase

Proteins
Glycerol-3-phosphate dehydrogenase [NAD(+)], cytoplasmic (GPD1, Q5EA88)

Metabolites
Coenzyme A; DG(22:0/i-16:0/0:0); Dihydroxyacetone phosphate; Docosanoyl-CoA; Glycerol 3-phosphate; Hydrogen Ion; Isohexadecanoyl-CoA; Isotridecanoyl-CoA; LysoPA(22:0/0:0); NAD; NADH; PA(22:0/i-16:0); Phosphate; TG(22:0/i-16:0/i-13:0); Water